Path2Models BMID000000141594: Dioxin degradation
Organism: Pelagibacterium halotolerans (strain JCM 15775 / CGMCC 1.7692 / B2)
5 reactions and 11 genes.
The model assigns no subsystems; reactions are grouped by the KEGG pathway of their KEGG reaction, so a group may be only a fragment of its pathway. Arrows are two-way because the pipeline did not curate directions.

reaction | equation | compartment | EC | gene rule | PMID
salicylate,NADH:oxygen oxidoreductase (1-hydroxylating, decarboxylating) | 2 H(+) + NADH(2-) + salicylate + dioxygen <-> CO(2) + catechol + H2O + NAD(+) | intracellular | 1.14.13.1 | KKY_1783 or KKY_3785 or MetaCyc_GJXT_1778_MONOMER or MetaCyc_GJXT_3777_MONOMER | -
4-Oxalocrotonate carboxy-lyase | H(+) + (3E)-2-oxohex-3-enedioate <-> CO(2) + 2-Hydroxy-2,4-pentadienoate | intracellular | 4.1.1.77 | - | -
R02601 | H2O + 2-Hydroxy-2,4-pentadienoate <-> 4-hydroxy-2-oxopentanoate | intracellular | 4.2.1.-, 4.2.1.80 | MetaCyc_GJXT_1224_MONOMER or MetaCyc_GJXT_3849_MONOMER | -
4-hydroxy-2-oxopentanoate pyruvate-lyase (acetaldehyde-forming) | pyruvate + acetaldehyde <-> 4-hydroxy-2-oxopentanoate | intracellular | 4.1.3.39 | MetaCyc_GJXT_2725_MONOMER | -
acetaldehyde:NAD+ oxidoreductase (CoA-acetylating) | H(+) + NADH(2-) + acetyl-CoA(4-) <-> CoA + acetaldehyde + NAD(+) | intracellular | 1.2.1.10 | MetaCyc_GJXT_26_MONOMER or MetaCyc_GJXT_2525_MONOMER or MetaCyc_GJXT_2631_MONOMER or MetaCyc_GJXT_3829_MONOMER | -